A KEGG organism pathway
Organism: Listeria monocytogenes serotype 4b LL195 (Prokaryotes > Bacteria > Bacilli > Listeria)
Derived from the reference map by orthology, which does not show that the pathway is active here.

Reactions:
  4-Methylcatechol => 2-Hydroxy-5-methyl-cis,cis-muconic semialdehyde. 4-Methylcatechol + Oxygen <=> 2-Hydroxy-5-methyl-cis,cis-muconic semialdehyde (R05295, EC 1.13.11.2). Catalysed by catechol 2,3-dioxygenase: catE (BN389_06850).
  2-Hydroxy-5-methyl-cis,cis-muconate <=> 2-Oxo-5-methyl-cis-muconate (R05389, EC 5.3.2.6). Catalysed by 4-oxalocrotonate tautomerase: BN389_25250.
  2,3-Dihydroxytoluene => 2-Hydroxy-6-keto-2,4-heptadienoate. 2,3-Dihydroxytoluene + Oxygen <=> 2-Hydroxy-6-keto-2,4-heptadienoate (R04089, EC 1.13.11.2). Catalysed by catechol 2,3-dioxygenase: catE.

Name of this pathway: Xylene degradation - Listeria monocytogenes serotype 4b LL195
KEGG pathway lmog00622
Class: Metabolism > Xenobiotics biodegradation and metabolism
